Pyrimidine metabolism in Aerococcus viridans CCUG4311
Subsystem of EMBL GEMs Aerococcus viridans CCUG4311, a genome-scale metabolic model of Aerococcus viridans CCUG4311. It holds 4 reactions and 3 genes.
The model file names no subsystems; reactions are grouped by the subsystem or pathway that their identifiers have in BiGG, VMH, KEGG or MetaCyc, so a group may be only a fragment of its pathway.

1. DCTP deaminase (DCTPD2), EC 3.5.4.13
   CTP + H+ + H2O -> Ammonium + UTP  (cytosol)
   Genes: dcd

2. ITP:cytidine 5'-phosphotransferase (ITCY), EC 2.7.1.48
   Cytidine + ITP -> CMP + H+ + IDP  (cytosol)
   Genes: udk

3. Pyruvate kinase(5) (PYK5), EC 2.7.1.40
   H+ + IDP + Phosphoenolpyruvate -> ITP + Pyruvate  (cytosol)
   Genes: AWM76_RS06905

4. Uridine kinase (ITP:Uridine) (URIK3), EC 2.7.1.48
   ITP + Uridine -> H+ + IDP + UMP  (cytosol)
   Genes: udk